Organism: Citrobacter youngae ATCC 29220
Category: Metabolite Pathway / Metabolic
Propagated by homology from SMP0002073

Description:
The pathway begins with the introduction of deoxycytidine into the cytosol, either through a nupG symporter or a nupC symporter. Once inside it is deaminated when reacting with a water molecule, a hydrogen ion and a deoxycytidine deaminase resulting in the release of an ammonium and a deoxyuridine. Deoxyuridine can also be imported through a nupG symporter or a nupC symporter. Deoxyuridine can react with an ATP through a deoxyuridine kinase resulting in the release of a ADP , a hydrogen ion and a dUMP. Deoxyuridine can also react with a phosphate through a uracil phosphorylase resulting in the release of a uracil and a deoxy-alpha-D-ribose 1-phosphate. This compound in turn reacts with a thymine through a thymidine phosphorylase resulting in the release of a phosphate and a thymidine. Thymidine in turn reacts with an ATP through a thymidine kinase resulting in a release of an ADP, a hydrogen ion and a dTMP

Pathway: Salvage Pathways of Pyrimidine Deoxyribonucleotides (SMP0479230)